Organism: Mus musculus
Category: Metabolic
Propagated by homology from PW040760

Description
A triglyceride (TG, triacylglycerol, TAG, or triacylglyceride) is an ester derived from glycerol and three fatty acids. Triglycerides are the main constituents of body fat in humans and other animals, as well as vegetable fat. They are also present in the blood to enable the bidirectional transference of adipose fat and blood glucose from the liver, and are a major component of human skin oils. (Wikipedia) De novo biosynthesis of triglycerides is also known as the phosphatidic acid pathway, and it is mainly associated with the liver and adipose tissue. All membrane-localized enzymes are coloured dark green in the image. First, dihydroxyacetone phosphate (or glycerone phosphate) from glycolysis is used by the cytosolic enzyme glycerol-3-phosphate dehydrogenase [NAD(+)] to synthesize sn-glycerol 3-phosphate. Second, the mitochondrial outer membrane enzyme glycerol-3-phosphate acyltransferase esterifies an acyl-group to the sn-1 position of sn-glycerol 3-phosphate to form 1-acyl-sn-glycerol 3-phosphate (lysophosphatidic acid or LPA). The next three steps are localized to the endoplasmic reticulum membrane. The enzyme 1-acyl-sn-glycerol-3-phosphate acyltransferase converts LPA into phosphatidic acid (1,2-diacyl-sn-glycerol 3-phosphate) by esterifying an acyl-group to the sn-2 position of the glycerol backbone. Next, magnesium-dependent phosphatidate phosphatase catalyzes the conversion of phosphatidic acid into diacylglycerol. Last, the enzyme diacylglycerol O-acyltransferase synthesizes triacylglycerol from diacylglycerol and a fatty acyl-CoA.

Reactions among these elements
1. Dihydroxyacetone phosphate + NADH => Glycerol 3-phosphate + NAD; catalyst: Glycerol-3-phosphate dehydrogenase [NAD(+)], cytoplasmic (Gpd1)
2. Isoeicosanoyl-CoA + Glycerol 3-phosphate => Coenzyme A + LysoPA(i-20:0/0:0); catalyst: Glycerol-3-phosphate acyltransferase (Gpam)
3. LysoPA(i-20:0/0:0) + Decanoyl-CoA => Coenzyme A + PA(i-20:0/10:0); catalyst: 1-Acyl-sn-glycerol-3-phosphate acyltransferase
4. PA(i-20:0/10:0) + Water => DG(i-20:0/10:0/0:0) + Phosphate; catalyst: Phosphatidate phosphatase
5. DG(i-20:0/10:0/0:0) + Isotridecanoyl-CoA => TG(i-20:0/10:0/i-13:0) + Coenzyme A; catalyst: Diacylglycerol O-acyltransferase

Proteins
Glycerol-3-phosphate dehydrogenase [NAD(+)], cytoplasmic (Gpd1, P13707)

Metabolites
Coenzyme A; Decanoyl-CoA; DG(i-20:0/10:0/0:0); Dihydroxyacetone phosphate; Glycerol 3-phosphate; Hydrogen Ion; Isoeicosanoyl-CoA; Isotridecanoyl-CoA; LysoPA(i-20:0/0:0); NAD; NADH; PA(i-20:0/10:0); Phosphate; TG(i-20:0/10:0/i-13:0); Water

Pathway: De Novo Triacylglycerol Biosynthesis TG(i-20:0/10:0/i-13:0) (PW149170)